Organism: Rattus norvegicus
Category: Metabolite Pathway / Metabolic
Propagated by homology from SMP0023696

Summary
A triglyceride (TG, triacylglycerol, TAG, or triacylglyceride) is an ester derived from glycerol and three fatty acids. Triglycerides are the main constituents of body fat in humans and other animals, as well as vegetable fat. They are also present in the blood to enable the bidirectional transference of adipose fat and blood glucose from the liver, and are a major component of human skin oils. (Wikipedia) De novo biosynthesis of triglycerides is also known as the phosphatidic acid pathway, and it is mainly associated with the liver and adipose tissue. All membrane-localized enzymes are coloured dark green in the image. First, dihydroxyacetone phosphate (or glycerone phosphate) from glycolysis is used by the cytosolic enzyme glycerol-3-phosphate dehydrogenase [NAD(+)] to synthesize sn-glycerol 3-phosphate. Second, the mitochondrial outer membrane enzyme glycerol-3-phosphate acyltransferase esterifies an acyl-group to the sn-1 position of sn-glycerol 3-phosphate to form 1-acyl-sn-glycerol 3-phosphate (lysophosphatidic acid or LPA). The next three steps are localized to the endoplasmic reticulum membrane. The enzyme 1-acyl-sn-glycerol-3-phosphate acyltransferase converts LPA into phosphatidic acid (1,2-diacyl-sn-glycerol 3-phosphate) by esterifying an acyl-group to the sn-2 position of the glycerol backbone. Next, magnesium-dependent phosphatidate phosphatase catalyzes the conversion of phosphatidic acid into diacylglycerol. Last, the enzyme diacylglycerol O-acyltransferase synthesizes triacylglycerol from diacylglycerol and a fatty acyl-CoA.

Reactions among these elements
1. Dihydroxyacetone phosphate + NADH => Glycerol 3-phosphate + NAD; catalysed by Glycerol-3-phosphate dehydrogenase [NAD(+)], cytoplasmic
2. Erucoyl-CoA + Glycerol 3-phosphate => Coenzyme A + LysoPA(22:1(13Z)/0:0); catalysed by Glycerol-3-phosphate acyltransferase (Gpat2)
3. LysoPA(22:1(13Z)/0:0) + α-Linolenoyl-CoA => Coenzyme A + PA(22:1(13Z)/18:3(9Z,12Z,15Z)); catalysed by 1-Acyl-sn-glycerol-3-phosphate acyltransferase
4. PA(22:1(13Z)/18:3(9Z,12Z,15Z)) + Water => DG(22:1(13Z)/18:3(9Z,12Z,15Z)/0:0) + Phosphate; catalysed by Phosphatidate phosphatase
5. DG(22:1(13Z)/18:3(9Z,12Z,15Z)/0:0) + γ-Linolenoyl-CoA => TG(22:1(13Z)/18:3(9Z,12Z,15Z)/18:3(6Z,9Z,12Z)) + Coenzyme A; catalysed by Diacylglycerol O-acyltransferase

Proteins
Glycerol-3-phosphate dehydrogenase [NAD(+)], cytoplasmic (Gpd1, Q5I0F4)

Metabolites
Coenzyme A; DG(22:1(13Z)/18:3(9Z,12Z,15Z)/0:0); Dihydroxyacetone phosphate; Erucoyl-CoA; Glycerol 3-phosphate; Hydrogen Ion; LysoPA(22:1(13Z)/0:0); NAD; NADH; PA(22:1(13Z)/18:3(9Z,12Z,15Z)); Phosphate; TG(22:1(13Z)/18:3(9Z,12Z,15Z)/18:3(6Z,9Z,12Z)); Water; α-Linolenoyl-CoA; γ-Linolenoyl-CoA

References
PMID 15057822, PMID 22673903

Pathway: De Novo Triacylglycerol Biosynthesis TG(22:1(13Z)/18:3(9Z,12Z,15Z)/18:3(6Z,9Z,12Z)) (SMP0172496, PW174165)